Methionine and cysteine metabolism in Salmonella enterica subsp enterica serovar Typhimurium str STm6
Subsystem of AGORA2 Salmonella enterica subsp enterica serovar Typhimurium str STm6, a genome-scale metabolic model of Salmonella enterica subsp enterica serovar Typhimurium str STm6, version 2.01. It holds 28 reactions and 38 genes.

1. Methyltransferase, EC 2.1.1.-
   5 Methyltetrahydropteroyltri L glutamate + S-Adenosyl-L-homocysteine + H+ <=> S-Adenosyl-L-methionine + Tetrahydropteroyltri L glutamate  (cytosol)
   Genes: B575_RS34020 or WP_000154192.1

2. S-adenosyl-L-methionine:S-adenosyl-L-methionine 3-amino-3-carboxypropyltransferase
   3 S-Adenosyl-L-methionine <=> 3 5-Methylthioadenosine + 4 H+ + Nicotianamine  (cytosol)
   Genes: WP_001682220.1 or B575_RS46170

3. Adenosylhomocysteinase, EC 3.3.1.1
   S-Adenosyl-L-homocysteine + H2O <=> Adenosine + L-homocysteine  (cytosol)
   Genes: WP_001007166.1

4. 5-MethyltetrahydrofolateL-homocysteine S-methyltransferase, EC 2.1.1.13
   5-Methyltetrahydrofolate + L-homocysteine <=> H+ + L-methionine + 5,6,7,8-Tetrahydrofolate  (cytosol)
   Genes: B575_RS40875

5. Methionine Adenosyltransferase, EC 2.5.1.6
   ATP + H2O + L-methionine => S-Adenosyl-L-methionine + phosphate + Diphosphate  (cytosol)
   Genes: B575_RS47400

6. methionine g lyase, EC 4.4.1.11
   H2O + L-methionine => 2-Oxobutanoate + Methanethiol + Ammonium  (cytosol)
   Genes: B575_RS45545

7. O-succinylhomoserine lyase (elimination), reversible, EC 4.2.99.9
   H2O + O-Succinyl-L-homoserine <=> 2-Oxobutanoate + H+ + Ammonium + Succinate  (cytosol)
   Genes: B575_RS32490 or WP_000197217.1 or B575_RS0226500

8. O-succinylhomoserine lyase reversible, EC 4.2.99.9
   L-cysteine + O-Succinyl-L-homoserine <=> L-cystathionine + H+ + Succinate  (cytosol)
   Genes: WP_000197217.1 or B575_RS0226500 or B575_RS32490

9. cystathionine b-lyase, EC 4.4.1.8
   L-cystathionine + H2O => L-homocysteine + Ammonium + Pyruvate  (cytosol)
   Genes: WP_001738522.1 or B575_RS47045

10. 5 methyltetrahydropteroyltriglutamate homocysteine S methyltransferase, EC 2.1.1.14
   5 Methyltetrahydropteroyltri L glutamate + L-homocysteine => L-methionine + Tetrahydropteroyltri L glutamate  (cytosol)
   Genes: B575_RS34020 or WP_000154192.1

11. L-methionine methanethiol-lyase
   L-methionine <=> 2-Aminobut-2-enoate + Methanethiol  (cytosol)
   Genes: B575_RS45545

12. L-methionine-S-oxide reductase, reversible, EC 1.8.4.13, 1.8.4.14
   L-Methionine Sulfoxide + Reduced thioredoxin <=> H2O + L-methionine + Oxidized thioredoxin  (cytosol)
   Genes: B575_RS41935

13. cysteine synthase (Thiosulfate), EC 2.5.1.47
   O-Acetyl-L-serine + Reduced thioredoxin + thiosulfate(2-) <=> Acetate + L-cysteine + H+ + Sulfite + Oxidized thioredoxin  (cytosol)
   Genes: B575_RS46170 or WP_001682220.1

14. Cysteine Desulfhydrase, EC 4.4.1.1
   L-cysteine + H2O => Hydrogen sulfide + Ammonium + Pyruvate  (cytosol)
   Genes: WP_001738522.1 or B575_RS47045

15. cysteine synthase, EC 2.5.1.47
   O-Acetyl-L-serine + Hydrogen sulfide => Acetate + L-cysteine + H+  (cytosol)
   Genes: (B575_RS46170 or WP_001682220.1) or (WP_001738420.1 or B575_RS46115)

16. Cysteine Transaminase, EC 2.6.1.1, 2.6.1.3
   2-Oxoglutarate + L-cysteine <=> L-glutamate + 3-mercaptopyruvate  (cytosol)
   Genes: WP_000612078.1

17. 2-keto-4-methylthiobutyrate transamination, EC 2.6.1.5, 2.6.1.57
   2-keto-4-methylthiobutyrate + L-glutamate => 2-Oxoglutarate + L-methionine  (cytosol)
   Genes: B575_RS50200

18. 3-Mercaptopyruvate:Cyanide Sulfurtransferase, EC 2.8.1.2
   3-mercaptopyruvate + Sulfite => Pyruvate + thiosulfate(2-)  (cytosol)
   Genes: B575_RS48105 or WP_000090729.1

19. 3-sulfolactate bisulfite-lyase
   3-Sulfolactate <=> H+ + Pyruvate + Sulfite  (cytosol)
   Genes: WP_001237787.1 or B575_RS39610

20. 3-Mercaptolactate:NAD+ Oxidoreductase, EC 1.1.1.27
   3-Mercaptolactate + NAD+ <=> H+ + 3-mercaptopyruvate + NADH  (cytosol)
   Genes: B575_RS29090

21. 3-Mercaptopyruvate Sulfurtransferase, EC 2.8.1.2
   hydrogen cyanide + 3-mercaptopyruvate => H+ + Pyruvate + thiocyanate  (cytosol)
   Genes: WP_000090729.1 or B575_RS48105

22. O-Acetyl-L-homoserine succinate-lyase (adding cysteine), EC 2.5.1.48
   O-Acetyl-L-homoserine + L-cysteine => Acetate + L-cystathionine + H+  (cytosol)
   Genes: B575_RS0226500 or WP_000197217.1 or B575_RS32490

23. S-adenosylhomocysteine nucleosidase reversible, EC 3.2.2.9
   S-Adenosyl-L-homocysteine + H2O <=> Adenine + S-Ribosyl-L-homocysteine  (cytosol)
   Genes: B575_RS43360 and B575_RS43360

24. S-ribosylhomocysteine cleavage enzyme, EC 4.4.1.21
   S-Ribosyl-L-homocysteine => 4,5-dihydroxy-2,3-pentanedione + L-homocysteine  (cytosol)
   Genes: B575_RS38425 or WP_001130194.1

25. homoserine O-succinyltransferase, EC 2.3.1.46
   L-homoserine + Succinyl-CoA => CoA + O-Succinyl-L-homoserine  (cytosol)
   Genes: B575_RS40845 or WP_001122767.1

26. RE3009C
   Phosphoadenosine phosphosulfate + Reduced thioredoxin => 2 H+ + adenosine 3,5-bismonophosphate(4-) + Sulfite + Oxidized thioredoxin  (cytosol)
   Genes: (unknown gene and B575_RS39065) or WP_000534681.1

27. Serine acetyltransferase (EC 2.3.1.30)
   Acetyl-CoA + L-serine => O-Acetyl-L-serine + CoA  (cytosol)
   Genes: WP_001112113.1 or WP_000888725.1 or B575_RS29110

28. L-Serine Ammonia-Lyase Ec:4.3.1.17
   L-serine => Ammonium + Pyruvate  (cytosol)
   Genes: WP_000622080.1 or ((B575_RS46655 or B575_RS39195 or B575_RS44430 or B575_RS32165) and (B575_RS44430 or B575_RS32165 or B575_RS46655 or B575_RS39195))